Organism: Homo sapiens
Category: Metabolic

Description:
A triglyceride (TG, triacylglycerol, TAG, or triacylglyceride) is an ester derived from glycerol and three fatty acids. Triglycerides are the main constituents of body fat in humans and other animals, as well as vegetable fat. They are also present in the blood to enable the bidirectional transference of adipose fat and blood glucose from the liver, and are a major component of human skin oils. (Wikipedia) De novo biosynthesis of triglycerides is also known as the phosphatidic acid pathway, and it is mainly associated with the liver and adipose tissue. All membrane-localized enzymes are coloured dark green in the image. First, dihydroxyacetone phosphate (or glycerone phosphate) from glycolysis is used by the cytosolic enzyme glycerol-3-phosphate dehydrogenase [NAD(+)] to synthesize sn-glycerol 3-phosphate. Second, the mitochondrial outer membrane enzyme glycerol-3-phosphate acyltransferase esterifies an acyl-group to the sn-1 position of sn-glycerol 3-phosphate to form 1-acyl-sn-glycerol 3-phosphate (lysophosphatidic acid or LPA). The next three steps are localized to the endoplasmic reticulum membrane. The enzyme 1-acyl-sn-glycerol-3-phosphate acyltransferase converts LPA into phosphatidic acid (1,2-diacyl-sn-glycerol 3-phosphate) by esterifying an acyl-group to the sn-2 position of the glycerol backbone. Next, magnesium-dependent phosphatidate phosphatase catalyzes the conversion of phosphatidic acid into diacylglycerol. Last, the enzyme diacylglycerol O-acyltransferase synthesizes triacylglycerol from diacylglycerol and a fatty acyl-CoA.

Proteins:
Glycerol-3-phosphate acyltransferase 1, mitochondrial (GPAM, Q9HCL2); Glycerol-3-phosphate dehydrogenase [NAD(+)], cytoplasmic (GPD1, P21695); 1-acyl-sn-glycerol-3-phosphate acyltransferase alpha (AGPAT1, Q99943); Diacylglycerol O-acyltransferase 1 (DGAT1, O75907); Phosphatidate phosphatase LPIN1 (LPIN1, Q14693)

Metabolites:
Coenzyme A; DG(14:0/22:6(4Z,7Z,10Z,13Z,16Z,19Z)/0:0); Dihydroxyacetone phosphate; Docosahexaenoyl-CoA; Glycerol 3-phosphate; Hydrogen Ion; LPA(14:0/0:0); NAD; NADH; PA(14:0/22:6(4Z,7Z,10Z,13Z,16Z,19Z)); Phosphate; TG(14:0/22:6(4Z,7Z,10Z,13Z,16Z,19Z)/18:1(11Z)); Tetradecanoyl-CoA; Water; cis-Vaccenoyl-CoA

Steps:
1. NADH + Dihydroxyacetone phosphate + Hydrogen Ion => NAD + Glycerol 3-phosphate; catalysed by Glycerol-3-phosphate dehydrogenase [NAD(+)], cytoplasmic (GPD1)
2. Tetradecanoyl-CoA + Glycerol 3-phosphate => Coenzyme A + LPA(14:0/0:0); catalysed by Glycerol-3-phosphate acyltransferase 1, mitochondrial (GPAM)
3. Docosahexaenoyl-CoA + LPA(14:0/0:0) => Coenzyme A + PA(14:0/22:6(4Z,7Z,10Z,13Z,16Z,19Z)); catalysed by 1-acyl-sn-glycerol-3-phosphate acyltransferase alpha (AGPAT1)
4. Water + PA(14:0/22:6(4Z,7Z,10Z,13Z,16Z,19Z)) => DG(14:0/22:6(4Z,7Z,10Z,13Z,16Z,19Z)/0:0) + Phosphate; catalysed by Phosphatidate phosphatase LPIN1 (LPIN1)
5. DG(14:0/22:6(4Z,7Z,10Z,13Z,16Z,19Z)/0:0) + cis-Vaccenoyl-CoA => Coenzyme A + TG(14:0/22:6(4Z,7Z,10Z,13Z,16Z,19Z)/18:1(11Z)); catalysed by Diacylglycerol O-acyltransferase 1 (DGAT1)

Linked pathways:
Glycolysis via Dihydroxyacetone phosphate

References:
PMID 18238778, PMID 21873652, PMID 16214399, PMID 8944226, PMID 24549054, PMID 7772607, PMID 14702039, PMID 17974005

Pathway: De Novo Triacylglycerol Biosynthesis TG(14:0/22:6(4Z,7Z,10Z,13Z,16Z,19Z)/18:1(11Z)) (SMP0016905, PW017780)